Organism: Homo sapiens
Category: Metabolic

## Description
A triglyceride (TG, triacylglycerol, TAG, or triacylglyceride) is an ester derived from glycerol and three fatty acids. Triglycerides are the main constituents of body fat in humans and other animals, as well as vegetable fat. They are also present in the blood to enable the bidirectional transference of adipose fat and blood glucose from the liver, and are a major component of human skin oils. (Wikipedia) De novo biosynthesis of triglycerides is also known as the phosphatidic acid pathway, and it is mainly associated with the liver and adipose tissue. All membrane-localized enzymes are coloured dark green in the image. First, dihydroxyacetone phosphate (or glycerone phosphate) from glycolysis is used by the cytosolic enzyme glycerol-3-phosphate dehydrogenase [NAD(+)] to synthesize sn-glycerol 3-phosphate. Second, the mitochondrial outer membrane enzyme glycerol-3-phosphate acyltransferase esterifies an acyl-group to the sn-1 position of sn-glycerol 3-phosphate to form 1-acyl-sn-glycerol 3-phosphate (lysophosphatidic acid or LPA). The next three steps are localized to the endoplasmic reticulum membrane. The enzyme 1-acyl-sn-glycerol-3-phosphate acyltransferase converts LPA into phosphatidic acid (1,2-diacyl-sn-glycerol 3-phosphate) by esterifying an acyl-group to the sn-2 position of the glycerol backbone. Next, magnesium-dependent phosphatidate phosphatase catalyzes the conversion of phosphatidic acid into diacylglycerol. Last, the enzyme diacylglycerol O-acyltransferase synthesizes triacylglycerol from diacylglycerol and a fatty acyl-CoA.

## Steps
1. NADH + Dihydroxyacetone phosphate + Hydrogen Ion => NAD + Glycerol 3-phosphate; catalyst: Glycerol-3-phosphate dehydrogenase [NAD(+)], cytoplasmic (GPD1)
2. Octanoyl-CoA + Glycerol 3-phosphate => Coenzyme A + LPA(8:0/0:0); catalyst: Glycerol-3-phosphate acyltransferase 1, mitochondrial (GPAM)
3. LPA(8:0/0:0) + Isotetracosanoyl-CoA => Coenzyme A + PA(8:0/i-24:0); catalyst: 1-acyl-sn-glycerol-3-phosphate acyltransferase alpha (AGPAT1)
4. Water + PA(8:0/i-24:0) => DG(8:0/i-24:0/0:0) + Phosphate; catalyst: Phosphatidate phosphatase LPIN1 (LPIN1)
5. Heneicosanoyl-CoA + DG(8:0/i-24:0/0:0) => Coenzyme A + TG(8:0/i-24:0/21:0); catalyst: Diacylglycerol O-acyltransferase 1 (DGAT1)

## Linked pathways
Glycolysis via Dihydroxyacetone phosphate

## Proteins
Glycerol-3-phosphate acyltransferase 1, mitochondrial (GPAM, Q9HCL2); Glycerol-3-phosphate dehydrogenase [NAD(+)], cytoplasmic (GPD1, P21695); 1-acyl-sn-glycerol-3-phosphate acyltransferase alpha (AGPAT1, Q99943); Diacylglycerol O-acyltransferase 1 (DGAT1, O75907); Phosphatidate phosphatase LPIN1 (LPIN1, Q14693)

## Metabolites
Coenzyme A; DG(8:0/i-24:0/0:0); Dihydroxyacetone phosphate; Glycerol 3-phosphate; Heneicosanoyl-CoA; Hydrogen Ion; Isotetracosanoyl-CoA; LPA(8:0/0:0); NAD; NADH; Octanoyl-CoA; PA(8:0/i-24:0); Phosphate; TG(8:0/i-24:0/21:0); Water

## References
PMID 18238778, PMID 21873652, PMID 16214399, PMID 8944226, PMID 24549054, PMID 7772607, PMID 14702039, PMID 17974005

Pathway: De Novo Triacylglycerol Biosynthesis TG(8:0/i-24:0/21:0) (SMP0037846, PW038749)